# Cardiolipin Biosynthesis CL(10:0/11:0/i-13:0/14:0) (SMP0176258, PW177950)

Organism: Homo sapiens
Category: Metabolite Pathway / Metabolic

## Summary
Cardiolipin (CL) is an important component of the inner mitochondrial membrane where it constitutes about 20% of the total lipid composition. It is essential for the optimal function of numerous enzymes that are involved in mitochondrial energy metabolism (Wikipedia). Cardiolipin biosynthesis occurs mainly in the mitochondria, but there also exists an alternative synthesis route for CDP-diacylglycerol that takes place in the endoplasmic reticulum. This second route may supplement this pathway. All membrane-localized enzymes are coloured dark green in the image. First, dihydroxyacetone phosphate (or glycerone phosphate) from glycolysis is used by the cytosolic enzyme glycerol-3-phosphate dehydrogenase [NAD(+)] to synthesize sn-glycerol 3-phosphate. Second, the mitochondrial outer membrane enzyme glycerol-3-phosphate acyltransferase esterifies an acyl-group to the sn-1 position of sn-glycerol 3-phosphate to form 1-acyl-sn-glycerol 3-phosphate (lysophosphatidic acid or LPA). Third, the enzyme 1-acyl-sn-glycerol-3-phosphate acyltransferase converts LPA into phosphatidic acid (PA or 1,2-diacyl-sn-glycerol 3-phosphate) by esterifying an acyl-group to the sn-2 position of the glycerol backbone. PA is then transferred to the inner mitochondrial membrane to continue cardiolipin synthesis. Fourth, magnesium-dependent phosphatidate cytidylyltransferase catalyzes the conversion of PA into CDP-diacylglycerol. Fifth, CDP-diacylglycerol--glycerol-3-phosphate 3-phosphatidyltransferase synthesizes phosphatidylglycerophosphate (PGP). Sixth, phosphatidylglycerophosphatase and protein-tyrosine phosphatase dephosphorylates PGP to form phosphatidylglycerol (PG). Last, cardiolipin synthase catalyzes the synthesis of cardiolipin by transferring a phosphatidyl group from a second CDP-diacylglycerol to PG. It requires a divalent metal cation cofactor.

## Reactions among these elements
1. Dihydroxyacetone phosphate + NADH => Glycerol 3-phosphate + NAD; catalyst: Glycerol-3-phosphate dehydrogenase [NAD(+)], cytoplasmic (GPD1)
2. Decanoyl-CoA + Glycerol 3-phosphate => Coenzyme A + LysoPA(10:0/0:0); catalyst: Glycerol-3-phosphate acyltransferase (GPAM), glycerol-3-phosphate acyltransferase

## Proteins
Glycerol-3-phosphate dehydrogenase [NAD(+)], cytoplasmic (GPD1, P21695); 1-Acyl-sn-glycerol-3-phosphate acyltransferase epsilon (AGPAT5, Q9NUQ2); Phosphatidate cytidylyltransferase 2 (CDS2, O95674); CDP-diacylglycerol--glycerol-3-phosphate 3-phosphatidyltransferase, mitochondrial (PGS1, Q32NB8); Phosphatidylglycerophosphatase and protein-tyrosine phosphatase 1 (PTPMT1, Q8WUK0); Cardiolipin synthase (CRLS1, Q9UJA2); Glycerol-3-phosphate acyltransferase

## Genes in the diagram
GPAM

## Metabolites
Coenzyme A; Cytidine monophosphate; Cytidine triphosphate; Decanoyl-CoA; Dihydroxyacetone phosphate; Glycerol 3-phosphate; Hydrogen Ion; LysoPA(10:0/0:0); NAD; NADH; PG(16:0/16:0); Phosphate; Pyrophosphate; Undecanoyl-CoA; Water

## References
PMID 16678169, PMID 21173190, PMID 22409430, PMID 16460752, PMID 24549054, PMID 7772607, PMID 14702039, PMID 17974005